Organism: Bos taurus
Category: Metabolite Pathway / Metabolic
Propagated by homology from SMP0019271

Reactions among these elements
1. Dihydroxyacetone phosphate + NADH => Glycerol 3-phosphate + NAD; catalyst: Glycerol-3-phosphate dehydrogenase [NAD(+)], cytoplasmic (GPD1)
2. Eicosanoyl-CoA + Glycerol 3-phosphate => Coenzyme A + LysoPA(20:0/0:0); catalyst: Glycerol-3-phosphate acyltransferase (GNPAT)
3. LysoPA(20:0/0:0) + Docosadienoyl-CoA => Coenzyme A + PA(20:0/22:2(13Z,16Z)); catalyst: 1-Acyl-sn-glycerol-3-phosphate acyltransferase (AGPAT1)
4. PA(20:0/22:2(13Z,16Z)) + Water => DG(20:0/22:2(13Z,16Z)/0:0) + Phosphate; catalyst: Phosphatidate phosphatase
5. DG(20:0/22:2(13Z,16Z)/0:0) + Eicosanoyl-CoA => TG(20:0/22:2(13Z,16Z)/20:0) + Coenzyme A; catalyst: Diacylglycerol O-acyltransferase

Proteins
Glycerol-3-phosphate dehydrogenase [NAD(+)], cytoplasmic (GPD1, Q5EA88)

Metabolites
Coenzyme A; DG(20:0/22:2(13Z,16Z)/0:0); Dihydroxyacetone phosphate; Docosadienoyl-CoA; Eicosanoyl-CoA; Glycerol 3-phosphate; Hydrogen Ion; LysoPA(20:0/0:0); NAD; NADH; PA(20:0/22:2(13Z,16Z)); Phosphate; TG(20:0/22:2(13Z,16Z)/20:0); Water

Summary
A triglyceride (TG, triacylglycerol, TAG, or triacylglyceride) is an ester derived from glycerol and three fatty acids. Triglycerides are the main constituents of body fat in humans and other animals, as well as vegetable fat. They are also present in the blood to enable the bidirectional transference of adipose fat and blood glucose from the liver, and are a major component of human skin oils. (Wikipedia) De novo biosynthesis of triglycerides is also known as the phosphatidic acid pathway, and it is mainly associated with the liver and adipose tissue. All membrane-localized enzymes are coloured dark green in the image. First, dihydroxyacetone phosphate (or glycerone phosphate) from glycolysis is used by the cytosolic enzyme glycerol-3-phosphate dehydrogenase [NAD(+)] to synthesize sn-glycerol 3-phosphate. Second, the mitochondrial outer membrane enzyme glycerol-3-phosphate acyltransferase esterifies an acyl-group to the sn-1 position of sn-glycerol 3-phosphate to form 1-acyl-sn-glycerol 3-phosphate (lysophosphatidic acid or LPA). The next three steps are localized to the endoplasmic reticulum membrane. The enzyme 1-acyl-sn-glycerol-3-phosphate acyltransferase converts LPA into phosphatidic acid (1,2-diacyl-sn-glycerol 3-phosphate) by esterifying an acyl-group to the sn-2 position of the glycerol backbone. Next, magnesium-dependent phosphatidate phosphatase catalyzes the conversion of phosphatidic acid into diacylglycerol. Last, the enzyme diacylglycerol O-acyltransferase synthesizes triacylglycerol from diacylglycerol and a fatty acyl-CoA.

References
PMID 16305752, PMID 16276094, PMID 11860120, PMID 19393038, PMID 11827942, PMID 12077321

Pathway: De Novo Triacylglycerol Biosynthesis TG(20:0/22:2(13Z,16Z)/20:0) (SMP0152888, PW154557)